One subsystem of C_leptum (behzadk/ParaGEM), a genome-scale metabolic model of an organism or community that the file does not name: 3 reactions and 5 genes.
The model file names no subsystems; reactions are grouped by the subsystem or pathway that their identifiers have in BiGG, VMH, KEGG or MetaCyc, so a group may be only a fragment of its pathway.

reaction | equation | compartment | EC | gene rule | PMID
Beta-glucosidase | H2O + Cellobiose -> 2 D-Glucose | cytosol | 3.2.1.74 | EDO62668_1 | -
Alpha glucosidase | H2O + Maltose -> 2 D-Glucose | cytosol | 3.2.1.20 | EDO60036_1 or EDO62011_1 or EDO63123_1 | -
Maltose phosphorylase | Maltose + Phosphate -> D-Glucose + Beta D Glucose 1 phosphate | cytosol | 2.4.1.8 | EDO62118_1 | -

Subsystem: Starch and sucrose metabolism